One subsystem of SRR9220595.asm1 (Gibbons-Lab/2021_microbiome_course_data), a genome-scale metabolic model of an organism or community that the file does not name: 17 reactions and 22 genes.
The model file names no subsystems; reactions are grouped by the subsystem or pathway that their identifiers have in BiGG, VMH, KEGG or MetaCyc, so a group may be only a fragment of its pathway.

- 2-Amino-4-hydroxy-6-(erythro-1,2,3-trihydroxypropyl)dihydropteridine triphosphate + 3 H2O → Dihydroneopterin + 2 H+ + 3 Phosphate in the cytosol. Alkaline phosphatase  Dihydroneopterin (EC 3.1.3.1), encoded by k141_161_11 or k141_739_20. KEGG R04620; MetaNetX MNXR139295.
- Folate + NADPH + H+ → 7,8-Dihydrofolate + NADP+ in the cytosol. Folate reductase (EC 1.5.1.3), encoded by k141_461_92. Rhea 31103, 31104; KEGG R02236; MetaNetX MNXR97400.
- Glycolaldehyde + H2O + NAD+ → Glycolate + 2 H+ + NADH in the cytosol. Glycolaldehyde dehydrogenase (EC 1.2.1.21), encoded by k141_106_17 or k141_106_73 or k141_116_24 or k141_293_12 or k141_352_43 or k141_376_6 or k141_745_129. Rhea 20001, 20002; KEGG R01333; MetaNetX MNXR100060.
- 2 Amino 4 hydroxy 6 hydroxymethyl 7 8 dihydropteridine + ATP → 2 Amino 4 hydroxy 6 hydroxymethyl 7 8 dihydropteridine diphosphate + AMP + H+ in the cytosol. 2-amino-4-hydroxy-6-hydroxymethyldihydropteridine diphosphokinase, encoded by k141_342_37 or k141_461_182. MetaNetX MNXR138523.
- 2 Amino 4 hydroxy 6 hydroxymethyl 7 8 dihydropteridine diphosphate + 4-Aminobenzoate → Dihydropteroate + Diphosphate in the cytosol. Dihydropteroate synthase (EC 2.5.1.15), encoded by k141_342_37. MetaNetX MNXR143108.
- 5-Formyltetrahydrofolate + H+ → H2O + 5,10-Methenyltetrahydrofolate in the cytosol. Aminomethyltransferase (EC 2.1.2.10), encoded by k141_429_42 or k141_429_48. Rhea 34767, 34768; KEGG R02300; MetaNetX MNXR99614.
- H2O + 5,10-Methenyltetrahydrofolate ⇌ 10-Formyltetrahydrofolate + H+ in the cytosol. Methenyltetrahydrofolate cyclohydrolase (EC 1.5.1.15, 3.5.4.9), encoded by k141_223_21. Rhea 23700, 23701; KEGG R01655; MetaNetX MNXR101748.
- 10-Formyltetrahydrofolate + H2O → Formate + H+ + 5,6,7,8-Tetrahydrofolate in the cytosol. Formyltetrahydrofolate deformylase (EC 3.5.1.10), encoded by k141_423_1. Rhea 19833, 19834; KEGG R00944; MetaNetX MNXR99669.
- ATP + Formate + 5,6,7,8-Tetrahydrofolate → 10-Formyltetrahydrofolate + ADP + Phosphate in the cytosol. Formate-tetrahydrofolate ligase (EC 6.3.4.3), encoded by k141_223_21. Rhea 20221, 20222; KEGG R00943; MetaNetX MNXR99672.
- Glycine + NAD+ + 5,6,7,8-Tetrahydrofolate → CO2 + 5,10-Methylenetetrahydrofolate + NADH + Ammonium in the cytosol. Glycine Cleavage System (EC 1.4.4.2, 1.8.1.4, 2.1.2.10), encoded by k141_429_41 or (k141_429_40 and k141_429_41 and k141_429_42 and k141_461_156). Rhea 27758, 27759; KEGG R01221; MetaNetX MNXR100330.
- 5,10-Methylenetetrahydrofolate + NADP+ ⇌ 5,10-Methenyltetrahydrofolate + NADPH in the cytosol. Methylenetetrahydrofolate dehydrogenase (NADP) (EC 1.5.1.5), encoded by k141_223_21. Rhea 22812, 22813; KEGG R01220; MetaNetX MNXR101749.
- H2O + 5,10-Methenyltetrahydrofolate → 10-Formyltetrahydrofolate + H+ in the cytosol. Methenyltetrahydrofolate cyclohydrolase (EC 1.5.1.15, 3.5.4.9), encoded by k141_223_21. Rhea 23700, 23701; KEGG R01655; MetaNetX MNXR101748.
- H2O + 5,10-Methenyltetrahydrofolate → 5-Formyltetrahydrofolate + H+ in the cytosol. Tetrahydrofolate aminomethyltransferase (EC 2.1.2.10), encoded by k141_352_197. Rhea 34767, 34768; KEGG R02300; MetaNetX MNXR99614.
- 5-Formyltetrahydrofolate + ATP → ADP + 5,10-Methenyltetrahydrofolate + Phosphate in the cytosol. 5 formethyltetrahydrofolate cyclo ligase (EC 6.3.3.2), encoded by k141_429_48. Rhea 10488, 10489; KEGG R02301; MetaNetX MNXR99668.
- 5,10-Methylenetetrahydrofolate + NAD+ → 5,10-Methenyltetrahydrofolate + NADH in the cytosol. Methylenetetrahydrofolate dehydrogenase  NAD (EC 1.5.1.15), encoded by k141_223_21. Rhea 22892, 22893; KEGG R01218; MetaNetX MNXR101750.
- 2 H+ + 5,10-Methylenetetrahydrofolate + NADH → 5-Methyltetrahydrofolate + NAD+ in the cytosol. 5,10-methylenetetrahydrofolate reductase (NADH) (EC 1.5.1.20), encoded by k141_1_84. Rhea 19821, 19822; KEGG R07168; MetaNetX MNXR101751.
- 2 H+ + 5,10-Methylenetetrahydrofolate + NADPH → 5-Methyltetrahydrofolate + NADP+ in the cytosol. 5 10 methylenetetrahydrofolatereductase  NADPH (EC 1.5.1.20), encoded by k141_1_84 or k141_46_9. Rhea 19817, 19818; KEGG R01224; MetaNetX MNXR101752.

Genes: k141_161_11, k141_739_20, k141_342_37, k141_461_92, k141_429_42, k141_429_48, k141_423_1, k141_223_21, k141_106_17, k141_106_73, k141_116_24, k141_293_12, k141_352_43, k141_376_6, k141_745_129, k141_429_41, k141_429_40, k141_461_156, k141_461_182, k141_1_84, k141_46_9, k141_352_197

Subsystem: Folate Metabolism